EMBL GEMs Rahnella aquatilis HX2: genome-scale metabolic model of Rahnella aquatilis HX2
Built automatically with CarveMe from the RefSeq genome (Machado et al. 2018, PMID 30192979).

The model has 2619 reactions, 1675 metabolites and 1466 genes. Metabolites by compartment: cytosol 936, periplasm 412, extracellular space 327.
The model file names no subsystems; reactions are grouped by the subsystem or pathway that their identifiers have in BiGG, VMH, KEGG or MetaCyc, so a group may be only a fragment of its pathway.

Subsystems (reactions, genes):
- Exchange and demand reactions: 325, 0
- Transport, Inner Membrane: 285, 250
- Transport, Outer Membrane Porin: 262, 15
- Glycerophospholipid metabolism: 220, 28
- Cofactor and Prosthetic Group Biosynthesis: 179, 179
- Alternate Carbon Metabolism: 149, 149
- Nucleotide Salvage Pathway: 142, 100
- Cell Envelope Biosynthesis: 121, 65
- Transport: 112, 178
- Inorganic Ion Transport and Metabolism: 63, 70
- Lipopolysaccharide Biosynthesis / Recycling: 61, 48
- Membrane Lipid Metabolism: 59, 34
- Transport, extracellular: 50, 40
- Oxidative Phosphorylation: 45, 72
- Transport, Outer Membrane: 43, 25
- Arginine and proline metabolism: 43, 47
- Murein Recycling: 34, 34
- Glycolysis / Gluconeogenesis: 28, 42
- Purine and Pyrimidine Biosynthesis: 25, 26
- Tyrosine, Tryptophan, and Phenylalanine Metabolism: 21, 33
- Reactions with no subsystem: 19, 20
- Methionine Metabolism: 18, 21
- Valine, leucine, and isoleucine metabolism: 16, 21
- Histidine metabolism: 16, 18
- Threonine and Lysine Metabolism: 15, 28
- Citric Acid Cycle: 14, 22
- Pyruvate metabolism: 13, 24
- Cysteine Metabolism: 13, 32
- Murein Biosynthesis: 12, 11
- Glycine and Serine Metabolism: 11, 18
- Pentose phosphate pathway: 11, 13
- Nitrogen metabolism: 10, 9
- Folate Metabolism: 9, 10
- Alanine and Aspartate Metabolism: 8, 16
- Lysine metabolism: 8, 6
- Anaplerotic Reactions: 8, 10
- 4 hydroxyphenylacetate catabolism: 7, 8
- Methylglyoxal Metabolism: 6, 11
- Carbohydrates and related molecules: 6, 4
- Phosphate and sulfur: 6, 2
- Glutamate metabolism: 6, 8
- Sulfur metabolism: 5, 5
- Amino acids and related molecules: 5, 4
- Putative Transporters: 5, 4
- Butanoate metabolism: 4, 5
- Glyoxylate Metabolism: 4, 6
- Tyrosine metabolism: 3, 3
- Fatty Acid Degradation: 3, 3
- Glycerolipid metabolism: 3, 6
- Starch and sucrose metabolism: 3, 4
- Nucleotide Metabolism: 3, 4
- Fatty acid activation: 3, 2
- Fatty Acid Metabolism: 3, 4
- Fructose and mannose metabolism: 3, 3
- Glycine, serine, alanine, and threonine metabolism: 3, 3
- NAD Metabolism: 3, 1
- Aromatic Acid Breakdown: 2, 4
- Vitamins and Cofactor Biosynthesis: 2, 2
- Purine metabolism: 2, 2
- ATP-driven transport: 2, 11
- Nucleotides: 2, 1
- Secondary transporters: 2, 2
- Central Metabolism: 2, 3
- Glucan Metabolism: 2, 1
- Glyoxylate and dicarboxylate metabolism: 2, 3
- Oxidoreduction of electron transfer metabolites: 2, 14
- Biomass and maintenance functions: 2, 4
- Amino Acid Metabolism: 2, 2
- Respiration: 2, 1
- Aromatic Compound degradation: 2, 1
- Xylan Metabolism: 2, 1
- Urea cycle and metabolism of amino groups: 1, 2
- Carbohydrate Metabolism: 1, 1
- Stickland Reaction: 1, 1
- Redox Metabolism: 1, 1
- Glycine, serine and threonine metabolism: 1, 1
- Alternate Carbon and Nitrogen source, Amines and Polyamines Metabolism: 1, 1
- Other Amino Acid Metabolism: 1, 3
- Pyrimidine metabolism: 1, 1
- Aromatic Compounds Degradation, B Ketoadipate pathway: 1, 1
- Methane metabolism: 1, 2
- Wood Ljungadhl Pathway: 1, 1
- Energy Metabolism: 1, 0
- Iron uptake and metabolism: 1, 3
- Membrane bioenergetics: 1, 1
- Glycolysis: 1, 2
- Calvin cycle/Pentose phosphate pathway: 1, 1
- Glutathione metabolism: 1, 2
- Laminarine Metabolism: 1, 1
- Polyprenyl Metabolism: 1, 1
- Inositol phosphate metabolism: 1, 0
- 1 2 Propanediol Catabolism: 1, 0
- Other: 1, 0
- Nitrite metabolism: 1, 1
- ORN transport: 1, 4
- Vitamin B6 metabolism: 1, 1
- Raffinose Metabolism: 1, 2
- Alternate Carbon source: 1, 2
- Pentose and glucuronate interconversions: 1, 1
- PEP-dependent transporter: 1, 5
- Glycogen and sucrose metabolism: 1, 1
- SUCC transport: 1, 1
- FUM transport: 1, 2
- Cofactor and Prosthetic Group Metabolism: 1, 4
- Thiamine metabolism: 1, 0
- Tryptophan metabolism: 1, 5
- Transport, ABC system: 1, 5
- Nucleotides and nucleic acids: 1, 4

Biomass reaction Biomass reaction: 0.000215957 10-Formyltetrahydrofolate + 0.497466 L-Alanine + 0.000215957 S-Adenosyl-L-methionine + 0.286451 L-Arginine + 0.233442 L-Asparagine + 0.233442 L-Aspartate + 52.4155 ATP + 0.00504062 Calcium + 0.00504062 Chloride + 0.000557809 Coenzyme A + 9.68419e-05 Co2+ + 0.129292 CTP + 0.000686609 Cu2+ + 0.0886878 L-Cysteine + 0.0253397 DATP + 0.0261638 DCTP + 0.0261638 DGTP + 0.0253397 DTTP + 0.000215957 Flavin adenine dinucleotide oxidized + 0.00650293 Fe2+ + 0.00756142 Fe3+ + 0.254849 L-Glutamine + 0.254849 L-Glutamate + 0.59329 Glycine + 0.208303 GTP + 47.0666 H2O + 0.0917461 L-Histidine + 0.281354 L-Isoleucine + 0.189029 Potassium + 0.436303 L-Leucine + 0.332324 L-Lysine + 0.148832 L-Methionine + 0.00840103 Magnesium + 0.000215957 5,10-Methylenetetrahydrofolate + 0.000669178 Mn2+ + 9.68419e-05 Menaquinol 8 + 0.00177318 Nicotinamide adenine dinucleotide + 0.000432883 Nicotinamide adenine dinucleotide phosphate + 0.179414 L-Phenylalanine + 0.214074 L-Proline + 0.000215957 Pyridoxal 5'-phosphate + 0.000215957 Riboflavin + 0.208977 L-Serine + 0.004201 Sulfate + 0.000215957 5,6,7,8-Tetrahydrofolate + 0.000215957 Thiamine diphosphate + 0.245675 L-Threonine + 0.0550478 L-Tryptophan + 0.133541 L-Tyrosine + 0.0968419 Undecaprenyl-diphospho-N-acetylmuramoyl-(N-acetylglucosamine)-L-ala-D-glu-meso-2,6-diaminopimeloyl-D-ala-D-ala + 0.139553 UTP + 0.409798 L-Valine + 0.000330231 Zinc => 52.2462 ADP + 52.2462 H+ + 52.242 Phosphate + 0.749462 Diphosphate